Geraniol degradation in Ligilactobacillus salivarius DSM 20555 = ATCC 11741
Subsystem of Lactobacillus salivarius DSM 20555 = ATCC 11741 (Tjmoutinho/Lactobacillus), a genome-scale metabolic model of Ligilactobacillus salivarius DSM 20555 = ATCC 11741. It holds 5 reactions and 3 genes.
The model file names no subsystems; reactions are grouped by the subsystem or pathway that their identifiers have in BiGG, VMH, KEGG or MetaCyc, so a group may be only a fragment of its pathway.

- H2O + NAD + Geranial <=> NADH + 2 H+ + Geranic acid in the cytosol. rxn07875 (EC 1.2.1.-, 1.2.1.86), encoded by 1423799_._3_._peg_._505.
- 3-Hydroxy-3-(4-methylpent-3-en-1-yl)glutaryl-CoA <=> Acetate + 7-Methyl-3-oxo-6-octenoyl-CoA in the cytosol. 3-hydroxy-3-(4-methylpent-3-en-1-yl)glutaryl-CoA acetate-lyase (7-methyl-3-oxooct-6-enoyl-CoA-forming) (EC 4.1.3.26, 4.1.3.4), encoded by 1423799_._3_._peg_._939.
- H2O + NAD + (R)-(+)-Citronellal <=> NADH + 2 H+ + Citronellate in the cytosol. rxn07876 (EC 1.2.1.-), encoded by 1423799_._3_._peg_._505.
- H2O + NAD + (S)-(-)-Citronellal <=> NADH + 2 H+ + Citronellate in the cytosol. rxn07885 (EC 1.2.1.-), encoded by 1423799_._3_._peg_._505.
- NAD + 3-Hydroxy-5-methylhex-4-enoyl-CoA <=> NADH + H+ + 5-Methyl-3-oxo-4-hexenoyl-CoA in the cytosol. 3-hydroxy-5-methylhex-4-enoyl-CoA:NAD+ oxidoreductase (EC 1.1.1.35), encoded by 1423799_._3_._peg_._1833.